Path2Models BMID000000142387: Glycolysis / Gluconeogenesis
Organism: Spirochaeta africana (strain ATCC 700263 / DSM 8902 / Z-7692)
36 reactions and 30 genes.
The model assigns no subsystems; reactions are grouped by the KEGG pathway of their KEGG reaction, so a group may be only a fragment of its pathway. Arrows are two-way because the pipeline did not curate directions.

1. D-fructose-1,6-bisphosphate D-glyceraldehyde-3-phosphate-lyase (glycerone-phosphate-forming) (MNXR2184_i), EC 4.1.2.13
   D-fructofuranose 1,6-bisphosphate(4-) ⇌ D-glyceraldehyde 3-phosphate + glycerone phosphate  (intracellular)
   Genes: Spiaf_0622
   KEGG R01068, R01070

2. D-glyceraldehyde-3-phosphate:NAD+ oxidoreductase (phosphorylating) (MNXR2549_i), EC 1.2.1.12, 1.2.1.13, 1.2.1.59
   H(+) + NADH(2-) + 3-phosphonato-D-glyceroyl phosphate(4-) ⇌ D-glyceraldehyde 3-phosphate + NAD(+) + phosphate  (intracellular)
   Genes: Spiaf_1633
   KEGG R01061

3. D-glyceraldehyde-3-phosphate aldose-ketose-isomerase (MNXR5115_i), EC 5.3.1.1
   glycerone phosphate ⇌ D-glyceraldehyde 3-phosphate  (intracellular)
   Genes: Spiaf_1631
   KEGG R01015

4. D-glyceraldehyde-3-phosphate:NADP+ oxidoreductase (phosphorylating) (MNXR2550_i), EC 1.2.1.13, 1.2.1.59
   H(+) + 3-phosphonato-D-glyceroyl phosphate(4-) + NADPH ⇌ NADP(+) + D-glyceraldehyde 3-phosphate + phosphate  (intracellular)
   Genes: Spiaf_1633
   KEGG R01063

5. Ethanol:NADP+ oxidoreductase (MNXR649_i), EC 1.1.1.1, 1.1.1.184, 1.1.1.191, 1.1.1.2, 1.1.1.21, 1.1.1.215, 1.1.1.263, 1.1.1.265, 1.1.1.283, 1.1.1.71, 1.1.1.72, 1.1.1.79, 1.1.1.91
   H(+) + NADPH + acetaldehyde ⇌ ethanol + NADP(+)  (intracellular)
   Genes: Spiaf_2451
   KEGG R00746

6. ethanol:NAD+ oxidoreductase (MNXR648_i), EC 1.1.1.1, 1.1.1.6, 1.1.1.71, 1.1.1.78
   H(+) + NADH(2-) + acetaldehyde ⇌ ethanol + NAD(+)  (intracellular)
   Genes: Spiaf_2451
   KEGG R00754

7. ethanol:cytochrome c oxidoreductase (MNXR59803_i), EC 1.1.2.8
   2 H(+) + 2 ferrocytochrome c + acetaldehyde ⇌ 2 ferricytochrome c + ethanol  (intracellular)
   Genes: Spiaf_2451
   KEGG R05198

8. ethanol:cytochrome c oxidoreductase (MNXR61040_i), EC 1.1.2.7
   2 H(+) + 2 a reduced cytochrome cL + acetaldehyde ⇌ ethanol + 2 Cytochrome cL  (intracellular)
   Genes: Spiaf_2451
   KEGG R09127

9. (S)-Lactate:NAD+ oxidoreductase (MNXR3215_i), EC 1.1.1.27
   H(+) + NADH(2-) + pyruvate ⇌ (S)-lactate + NAD(+)  (intracellular)
   Genes: Spiaf_2292
   KEGG R00703

10. enzyme N6-(dihydrolipoyl)lysine:NAD+ oxidoreductase (MNXR60456_i), EC 1.8.1.4
   H(+) + NADH(2-) + Enzyme N6-(lipoyl)lysine ⇌ dihydrolipoylprotein + NAD(+)  (intracellular)
   Genes: Spiaf_0773 or Spiaf_1800 or Spiaf_2502 or Spiaf_1801 or Spiaf_1802 or Spiaf_1803
   KEGG R07618

11. acetyl-CoA:enzyme N6-(dihydrolipoyl)lysine S-acetyltransferase (MNXR15075_i), EC 2.3.1.12
   dihydrolipoylprotein + acetyl-CoA(4-) ⇌ CoA + [Dihydrolipoyllysine-residue acetyltransferase] S-acetyldihydrolipoyllysine  (intracellular)
   Genes: Spiaf_1801 or Spiaf_0773 or Spiaf_1800 or Spiaf_1802 or Spiaf_1803
   KEGG R02569

12. R03270 (MNXR59470_i), EC 1.2.4.1
   H(+) + [Dihydrolipoyllysine-residue acetyltransferase] S-acetyldihydrolipoyllysine + Thiamine diphosphate ⇌ 2-Hydroxyethyl-ThPP + Enzyme N6-(lipoyl)lysine  (intracellular)
   Genes: Spiaf_1802 or Spiaf_1803 or Spiaf_0773 or Spiaf_1800 or Spiaf_1801
   KEGG R03270

13. pyruvate:thiamin diphosphate acetaldehydetransferase (decarboxylating) (MNXR59103_i), EC 1.2.4.1, 2.2.1.6, 4.1.1.1
   H(+) + H(+) + pyruvate + Thiamine diphosphate ⇌ CO(2) + 2-Hydroxyethyl-ThPP  (intracellular)
   Genes: Spiaf_1802 or Spiaf_1803 or Spiaf_1663 or Spiaf_1664 or Spiaf_0773 or Spiaf_1800 or Spiaf_1801
   KEGG R00014

14. pyruvate:ferredoxin 2-oxidoreductase (CoA-acetylating) (MNXR56605_i), EC 1.2.7.-, 1.2.7.1
   H(+) + CO(2) + reduced ferredoxin + acetyl-CoA(4-) ⇌ CoA + oxidized ferredoxin + pyruvate  (intracellular)
   Genes: Spiaf_0773 or Spiaf_1800 or Spiaf_1801 or Spiaf_1802 or Spiaf_1803 or Spiaf_2421 or Spiaf_0538
   KEGG R01196

15. ATP:pyruvate 2-O-phosphotransferase (MNXR4545_i), EC 2.7.1.40
   pyruvate + ATP ⇌ H(+) + ADP + phosphoenolpyruvate  (intracellular)
   Genes: Spiaf_2001 or Spiaf_0335
   KEGG R00200

16. 2-phospho-D-glycerate hydro-lyase (phosphoenolpyruvate-forming) (MNXR1898_i), EC 4.2.1.11
   H2O + phosphoenolpyruvate ⇌ 2-phospho-D-glycerate  (intracellular)
   Genes: Spiaf_0670
   KEGG R00658

17. 2-Phospho-D-glycerate 2,3-phosphomutase (MNXR4195_i), EC 5.4.2.1, 5.4.2.4
   3-phospho-D-glycerate ⇌ 2-phospho-D-glycerate  (intracellular)
   Genes: Spiaf_0526 or Spiaf_1156 or Spiaf_2755
   KEGG R01518

18. ATP:oxaloacetate carboxy-lyase (transphosphorylating;phosphoenolpyruvate-forming) (MNXR4383_i), EC 4.1.1.49
   CO(2) + ADP + phosphoenolpyruvate ⇌ ATP + oxaloacetate  (intracellular)
   Genes: Spiaf_0824
   KEGG R00341

19. GTP:oxaloacetate carboxy-lyase (adding GTP;phosphoenolpyruvate-forming) (MNXR55831_i), EC 4.1.1.32
   H(+) + oxaloacetate + GTP ⇌ CO(2) + GDP(2-) + phosphoenolpyruvate  (intracellular)
   Genes: Spiaf_0824
   KEGG R00431

20. ITP:oxaloacetate carboxy-lyase (adding ITP; phosphoenolpyruvate-forming) (MNXR57656_i), EC 4.1.1.32, 4.1.1.49
   H(+) + CO(2) + phosphoenolpyruvate + IDP ⇌ ITP(3-) + oxaloacetate  (intracellular)
   Genes: Spiaf_0824
   KEGG R00726

21. ATP:D-fructose-6-phosphate 1-phosphotransferase (MNXR39694_i), EC 2.7.1.11
   H(+) + D-fructofuranose 1,6-bisphosphate(4-) + ADP ⇌ ATP + beta-D-fructofuranose 6-phosphate(2-)  (intracellular)
   Genes: Spiaf_0482 or Spiaf_2436
   KEGG R00756, R04779

22. alpha-D-Glucose 6-phosphate ketol-isomerase (MNXR35757_i), EC 5.3.1.9
   beta-D-fructofuranose 6-phosphate(2-) ⇌ alpha-D-glucose 6-phosphate(2-)  (intracellular)
   Genes: Spiaf_0190
   KEGG R02740

23. alpha-D-Glucose 1-phosphate 1,6-phosphomutase (MNXR34277_i), EC 5.4.2.10, 5.4.2.2, 5.4.2.5, 5.4.2.6, 5.4.2.8
   alpha-D-glucose 6-phosphate(2-) ⇌ alpha-D-glucose 1-phosphate(2-)  (intracellular)
   Genes: Spiaf_0830
   KEGG R00959

24. alpha-D-Glucose 6-phosphate ketol-isomerase (MNXR6501_i), EC 5.1.3.15, 5.3.1.9
   alpha-D-glucose 6-phosphate(2-) ⇌ beta-D-glucose 6-phosphate(2-)  (intracellular)
   Genes: Spiaf_0190
   KEGG R02739

25. D-glucose-6-phosphate aldose-ketose-isomerase (MNXR31472_i), EC 5.3.1.9
   beta-D-fructofuranose 6-phosphate(2-) ⇌ beta-D-glucose 6-phosphate(2-)  (intracellular)
   Genes: Spiaf_0190
   KEGG R00771, R03321

26. ATP:beta-D-glucose 6-phosphotransferase (MNXR5673_i), EC 2.7.1.1, 2.7.1.2
   H(+) + beta-D-glucose 6-phosphate(2-) + ADP ⇌ beta-D-glucose + ATP  (intracellular)
   Genes: Spiaf_1278 or Spiaf_2818
   KEGG R01600

27. D-glucose 1-epimerase (MNXR6549_i), EC 5.1.3.3
   beta-D-glucose ⇌ alpha-D-glucose  (intracellular)
   Genes: Spiaf_0466
   KEGG R01602

28. ATP:alpha-D-glucose 6-phosphotransferase (MNXR14890_i), EC 2.7.1.1, 2.7.1.2
   H(+) + alpha-D-glucose 6-phosphate(2-) + ADP ⇌ ATP + alpha-D-glucose  (intracellular)
   Genes: Spiaf_1278 or Spiaf_2818
   KEGG R01786

29. alpha-D-Glucose 6-phosphate phosphohydrolase (MNXR14892_i), EC 3.1.3.9
   H2O + alpha-D-glucose 6-phosphate(2-) ⇌ phosphate + alpha-D-glucose  (intracellular)
   Genes: Spiaf_1278 or Spiaf_2818
   KEGG R01788

30. Polyphosphate:D-glucose 6-phosphotransferase (MNXR14977_i), EC 2.7.1.63
   an oligophosphate + alpha-D-glucose ⇌ an oligophosphate + alpha-D-glucose 6-phosphate(2-)  (intracellular)
   Genes: Spiaf_1278 or Spiaf_2818
   KEGG R02189

31. Polyphosphate:D-glucose 6-phosphotransferase (MNXR14975_i), EC 2.7.1.63
   beta-D-glucose + an oligophosphate ⇌ an oligophosphate + beta-D-glucose 6-phosphate(2-)  (intracellular)
   Genes: Spiaf_1278 or Spiaf_2818
   KEGG R02187

32. ADP:D-glucose 6-phosphotransferase (MNXR18585_i), EC 2.7.1.147
   H(+) + AMP + beta-D-glucose 6-phosphate(2-) ⇌ beta-D-glucose + ADP  (intracellular)
   Genes: Spiaf_1278 or Spiaf_2818
   KEGG R09086

33. ADP:D-glucose 6-phosphotransferase (MNXR18584_i), EC 2.7.1.147
   H(+) + AMP + alpha-D-glucose 6-phosphate(2-) ⇌ ADP + alpha-D-glucose  (intracellular)
   Genes: Spiaf_1278 or Spiaf_2818
   KEGG R09085

34. D-Fructose-1,6-bisphosphate 1-phosphohydrolase (MNXR39683_i), EC 3.1.3.11
   H2O + D-fructofuranose 1,6-bisphosphate(4-) ⇌ beta-D-fructofuranose 6-phosphate(2-) + phosphate  (intracellular)
   Genes: Spiaf_0482 or Spiaf_2436
   KEGG R00762, R04780

35. ADP:D-fructose-6-phosphate 1-phosphotransferase (MNXR39702_i), EC 2.7.1.146
   H(+) + AMP + D-fructofuranose 1,6-bisphosphate(4-) ⇌ ADP + beta-D-fructofuranose 6-phosphate(2-)  (intracellular)
   Genes: Spiaf_0482 or Spiaf_2436
   KEGG R05805, R09084

36. ATP:3-phospho-D-glycerate 1-phosphotransferase (MNXR4189_i), EC 2.7.2.3
   3-phosphonato-D-glyceroyl phosphate(4-) + ADP ⇌ 3-phospho-D-glycerate + ATP  (intracellular)
   Genes: Spiaf_1632
   KEGG R01512